Inorganic Ion Transport and Metabolism in Zymomonas mobilis subsp. mobilis ZM4 = ATCC 31821
Subsystem of Supplementary_file_1_iZM516 (AaroncrowAries/etiZM564), a genome-scale metabolic model of Zymomonas mobilis subsp. mobilis ZM4 = ATCC 31821. It holds 14 reactions and 11 genes.
The model file names no subsystems; reactions are grouped by the subsystem or pathway that their identifiers have in BiGG, VMH, KEGG or MetaCyc, so a group may be only a fragment of its pathway.

1. cadmium (Cd+2) transport out via proton antiport (periplasm) (rxn08196)
   H+ [periplasm] + Cd2+ [cytosol] <=> H+ [cytosol] + Cd2+ [periplasm]
   Genes: ZMO1_ZMO0866
   Rhea 28742; MetaNetX MNXR96497

2. cobalt (Co+2) transport out via proton antiport (periplasm) (rxn08240)
   H+ [periplasm] + Co2+ [cytosol] <=> H+ [cytosol] + Co2+ [periplasm]
   Genes: ZMO1_ZMO1766
   MetaNetX MNXR96820

3. iron (II) transport via ABC system (periplasm) (rxn08472)
   H2O [cytosol] + ATP [cytosol] + Fe2+ [periplasm] => ADP [cytosol] + Phosphate [cytosol] + H+ [cytosol] + Fe2+ [cytosol]
   Genes: feoB
   MetaNetX MNXR99504

4. iron (III) transport via ABC system (periplasm to cytoplasm) (rxn08477), EC 3.6.3.30
   H2O [cytosol] + ATP [cytosol] + fe3 [periplasm] => ADP [cytosol] + Phosphate [cytosol] + H+ [cytosol] + fe3 [cytosol]
   Rhea 12335; MetaNetX MNXR99525

5. magnesium (Mg+2) transport in/out via proton antiport (periplasm) (rxn08921)
   2 H+ [cytosol] + Mg [periplasm] <=> 2 H+ [periplasm] + Mg [cytosol]
   Genes: ZMO1_ZMO0866 or mgtE

6. manganese (Mn+2) transport out via proton antiport (periplasm) (rxn08946)
   Mn2+ [cytosol] + H+ [periplasm] <=> Mn2+ [periplasm] + H+ [cytosol]
   MetaNetX MNXR101669

7. Manganese (Mn+2) transport via diffusion (extracellular to periplasm) (rxn08952)
   Mn2+ [periplasm] <=> Mn2+ [extracellular space]
   Rhea 28702; MetaNetX MNXR101670

8. sodium proton antiporter (H:NA is 2) (periplasm) (rxn08983)
   2 H+ [periplasm] + Na+ [cytosol] <=> 2 H+ [cytosol] + Na+ [periplasm]
   Genes: nhaA
   Rhea 29254; MetaNetX MNXR101915

9. nickle (Ni+2) transport out via proton antiport (periplasm) (rxn08990)
   H+ [periplasm] + Ni2+ [cytosol] <=> H+ [cytosol] + Ni2+ [periplasm]
   Genes: ZMO1_ZMO0866
   MetaNetX MNXR101956

10. phosphate transport via ABC system (uptake, periplasm) (rxn09122), EC 3.6.3.27
   H2O [cytosol] + ATP [cytosol] + Phosphate [periplasm] => ADP [cytosol] + 2 Phosphate [cytosol] + H+ [cytosol]
   Genes: pstC and pstB and pstA and pstS
   Rhea 24443; MetaNetX MNXR102870

11. thiosulfate transport via ABC system (periplasm) (rxn09329), EC 3.6.3.25
   H2O [cytosol] + ATP [cytosol] + H2S2O3 [periplasm] => ADP [cytosol] + Phosphate [cytosol] + H+ [cytosol] + H2S2O3 [cytosol]
   Rhea 29874; MetaNetX MNXR104964

12. zinc (Zn+2) transport out via proton antiport (periplasm) (rxn09389)
   Zn2+ [cytosol] + H+ [periplasm] <=> Zn2+ [periplasm] + H+ [cytosol]
   Genes: ZMO1_ZMO0866
   Rhea 28842; MetaNetX MNXR105278

13. Mercury (Hg+2) ABC transporter (rxn10343)
   H2O [cytosol] + ATP [cytosol] + Hg2+ [cytosol] => ADP [cytosol] + Phosphate [cytosol] + H+ [cytosol] + Hg2+ [extracellular space]
   Genes: copA

14. sulfate transport in via proton symport (periplasm to cytoplasm) (rxn13116), EC 2.A.53.-.-
   Sulfate [cytosol] + H+ [cytosol] <=> Sulfate [periplasm] + H+ [periplasm]
   Genes: sulP
   Rhea 28577; MetaNetX MNXR104466

Genes: ZMO1_ZMO0866, ZMO1_ZMO1766, feoB, mgtE, nhaA, pstC, pstB, pstA, pstS, copA, sulP